Exchange and demand reactions in an organism or community that the file does not name
Subsystem of SRR9222232.asm1 (Gibbons-Lab/2021_microbiome_course_data), a genome-scale metabolic model of an organism or community that the file does not name. It holds 281 reactions.

Boundary reactions, cytosol, leaves the system: 2-Octaprenyl-6-hydroxyphenol; Molybdate; Siroheme.

Boundary reactions, extracellular space, both ways: 1,4-alpha-D-glucan; 2',3'-Cyclic AMP; 2',3'-Cyclic CMP; 2',3'-Cyclic GMP; 2',3'-Cyclic UMP; 2,5-diketo-D-gluconate; 2-Aminoethylphosphonate; 2-Dehydro-3-deoxy-D-gluconate; 2 Hydroxymethyl phenol; N 2 methyl 3 5 dinitrophenyl 4 methyl 3 5 dinitroaniline; 2 methylpropanoic acid; 2-Oxobutanoate; 2-Phosphoglycolate; N N bis 3 5 dinitrotolyl amine; 3 CMP; 3 methylbutanoic acid; 3 UMP; 4-Aminobutanoate; 4-aminobenzoyl-glutamate; 4-Amino-5-hydroxymethyl-2-methylpyrimidine; 4-Hydroxy-benzyl alcohol; Trans 4 Hydroxy L proline; 5'-deoxyribose; 5-Methylcytosine; L-alanine-L-glutamate; L-Cysteate; 4-aminobenzoate-glutamate; L Arabinitol; Acetate; Acetoacetate; Acetaldehyde; N-Acetyl-D-glucosamine; N-Acetyl-D-mannosamine; N-Acetylneuraminate; R Acetoin; Adenine; Adenosine; Ala L asp L; Ala L glu L; D-Alanine; L-Alanine; D-Alanyl-D-alanine; L alaninylhistidine; L alaninylleucine; L alaninylthreonine; L alaninyltryptophan; D-Allose; N-Acetyl-D-glucosamine(anhydrous)N-Acetylmuramic acid; L-Arabinose; Arbutin; L-Arginine; L-Ascorbate; L-Asparagine; L-Aspartate; Biotin; Benzoate; Calcium; L-Carnosine; Cellobiose; Cys Gly; Choline; Choline sulfate; N,N'-diacetylchitobiose; Citrate; Chloride; CO2; Carbon monoxide; Coenzyme A; Co2+; Creatine cytosol; L-Carnitine; Copper; L-Cysteine; Cytidine; 2,3-dihydroxybenzoate; Deoxyadenosine; DAMP; DCMP; Deoxycytidine; Dextrin; Deoxyguanosine; Diacetyl; Deoxyinosine; Deoxyribose; DTMP; DUMP; Deoxyuridine; 1-deoxy-D-xylulose; Enterochelin; Ethanolamine; Flavin adenine dinucleotide oxidized; Fe2+; Iron (Fe3+); Fe(III)dicitrate; Ferrypyoverdine P putida KT2440 specific; Fe-enterobactin; FMN C17H19N4O9P; Folate; Formate; N-Formimidoyl-L-glutamate; D-Fructose; Fumarate; Sn-Glycero-3-phosphocholine; Sn-Glycero-3-phosphoethanolamine; Glycerophosphoglycerol; Sn-Glycero-3-phospho-1-inositol; Glycerophosphoserine; Beta D-Galactose; D-Galactose; D-Galactarate; D Galactarate; Galactomannan(n=4 repeat units mannose, alpha-1,4 man); Galactomannan(n=6 repeat units mannose, alpha-1,4 man); Galactitol; D-Galacturonate; D-Glucosamine; Glycolaldehyde; D-Glucose; Alpha D-glucose; Glucomannan (n=4 repeat units, glc beta-1,4 man); Glucomannan (n=6 repeat units, glc beta-1,4 man); D-Gluconate; D-Glucuronate; L-Glutamine; L-Glutamate; Beta-1,3/1,4-glucan (Barley, n=4, Glc beta1->3,4 Glc); Beta-1,3/1,4-glucan (Barley, n=6, Glc beta1->3,4 Glc); Gly asn L; Gly asp L; Glycine; Gly glu L; Gly pro L C7H12N2O3; Glycine betaine; Glycerol 2-phosphate; Glycerol 3-phosphate; Glycerol; Glycolate; L glycinylglutamine; L glycinylglutamate; Glycylglycine; L Glycinylmethionine; Glycylphenylalanine; L glycinylserine; Guanosine; Oxidized glutathione; Reduced glutathione; Guanine; Hydrogen; Hydrogen peroxide; H2O.

Boundary reactions, extracellular space, both ways: Hydrogen sulfide; H+; Hydroxylamine; Bicarbonate; Hexanesulfonate; L-Histidine; L histidinylglycine; L histidinylhistidine; Hydroquinone; Hypoxanthine; Isobutanol; Indole 3 acetaldehyde; L-Isoleucine; Indole 3 acetate; Myo-Inositol; Inosine; Iron bound extracellular staphyloferrin A; Iron bound extracellular staphyloferrin B; Potassium; L-Lactate; Lactose; L-Leucine; Leucylleucine; Laminaribiose; L-Lysine; Alpha Methyl D glucoside; L-Malate; Maltose; Maltoheptaose; Maltohexaose; Maltotriose; Maltotetraose; D-Mannose; Mannobiose (beta-1,4); 2(alpha-D-Mannosyl)-D-glycerate; Mannotriose (beta-1,4); Beta Methylglucoside; Melibiose; Methanol; Met L ala L C8H16N2O3S; D-Methionine; L-Methionine; L methionine R oxide; L Methionine S oxide; L-methionine-R-sulfoxide; L-Methionine Sulfoxide; Magnesium; Manganese; D-Mannitol 1-phosphate; D-Mannitol; Molybdate; Methanesulfonate; (2R,4S)-2-methyl-2,3,3,4-tetrahydroxytetrahydrofuran; Nitrogen; Ammonium; NMN; Nitrite; Nitrate; Nitric oxide; O2; Octadecenoate (n-C18:1); Ornithine; Oxalate; Phenylacetaldehyde; Phenylethyl alcohol; Phenethylamine; L-Phenylalanine; Protoheme; Phosphate; (R)-Pantothenate; Propanoyl phosphate; Diphosphate; L-Proline; L-Prolinylglycine; Proline-histidine-glutamine tripeptide; Pseudouridine; Putrescine; Pyridoxine; Pyoverdine P putida specific; Alpha-D-Ribose 5-phosphate; Raffinose; D-Ribose; Riboflavin C17H20N4O6; L-Rhamnose; Sulfur; Salmochelin-S4; Salmochelin-S4-Fe-III; Salicin; D-Sorbitol; Selenate; D-Serine; L-Serine; Serine-glutamine-glycine tripeptide; Selenite; Sulfite; Sulfate; Spermidine; Staphyloferrin A; Staphyloferrin B; Succinate; Sucrose; D-Tagatose; Taurine; Tetrathionate; Tagatose; Thiamin; L-Threonine; L-Threonine O-3-phosphate; Thymine; Thymidine; 2 4 6 Trinitrotoluene; Trehalose; L-Tryptophan; Thiosulfate; L-Tyrosine; Undecaprenyl diphosphate; Undecaprenyl phosphate; UDPglucose; Uracil; Urate; Uridine; L-Valine; Xanthine; Xylotriose; D-Xylose; Xylan (4 backbone units, 1 glcur side chain); Xylobiose; Zinc.